Lipopolysaccharide biosynthesis in Bacillus cereus BAG1O 1
Subsystem of AGORA2 Bacillus cereus BAG1O 1, a genome-scale metabolic model of Bacillus cereus BAG1O 1, version 2.01. It holds 3 reactions and 4 genes.

- D-Glycero-D-manno-heptose 1,7-bisphosphate + H2O => D-Glycero-D-manno-heptose 1-phosphate + phosphate in the cytosol. D-glycero-D-manno-heptose 1,7-bisphosphate phosphatase (EC 3.1.3.82, 3.1.3.83), encoded by IC7_RS22925. MetaNetX MNXR2786.
- CTP + 3-Deoxy-D-manno-2-octulosonate => CMP-3-deoxy-D-manno-octulosonate + Diphosphate in the cytosol. 3-deoxy-manno-octulosonate cytidylyltransferase (EC 2.7.7.38), encoded by IC7_RS04295 or WP_000813576.1. MetaNetX MNXR69298.
- dTDP-4-dehydro-6-deoxy-L-mannose(2-) + H+ + NADPH <=> dTDP-L-rhamnose + NADP+ in the cytosol. dTDP-4-dehydrorhamnose reductase, reversible (EC 1.1.1.133), encoded by IC7_RS18175 or IC7_RS18175. MetaNetX MNXR69950.

Genes: IC7_RS22925, IC7_RS04295, WP_000813576.1, IC7_RS18175